Purine catabolism in Salmonella enterica subsp enterica serovar Typhimurium str STm2
Subsystem of AGORA2 Salmonella enterica subsp enterica serovar Typhimurium str STm2, a genome-scale metabolic model of Salmonella enterica subsp enterica serovar Typhimurium str STm2, version 2.01. It holds 19 reactions and 23 genes.

- 5-amino-1-(5-phospho-D-ribosyl)imidazole-4-carboxylate + proton => 5-amino-1-(5-phospho-D-ribosyl)imidazole + Carbon dioxide in the cytosol. 5aizc decarboxylase (EC 4.1.1.21), encoded by (B572_RS01165 and B572_RS01160) or B572_RS01165 or B572_RS01160.
- 5-Hydroxyisourate + Water <=> 5-Hydroxy-2-oxo-4-ureido-2,5-dihydro-1H-imidazole-5-carboxylate + proton in the cytosol. 5-Hydroxyisourate amidohydrolase, encoded by B572_RS19340 or WP_000126580.1.
- Adenosine + Water + proton => Inosine + Ammonium in the cytosol. Adenosine Deaminase (EC 3.5.4.4), encoded by B572_RS11580 or WP_000565569.1.
- Inosine + hydrogenphosphate <=> Hypoxanthine + alpha-D-Ribose 1-phosphate in the cytosol. Purine-Nucleoside Phosphorylase (Inosine) (EC 2.4.2.1, 2.4.2.15), encoded by B572_RS06205 or (B572_RS12655 or WP_001119761.1) or WP_000224870.1.
- Deoxyinosine + hydrogenphosphate <=> 2-Deoxy-D-ribose 1-phosphate + Hypoxanthine in the cytosol. Purine-Nucleoside Phosphorylase (Deoxyinosine) (EC 2.4.2.1, 2.4.2.4), encoded by B572_RS06205 or (WP_001119761.1 or B572_RS12655) or WP_000224870.1.
- 2-deoxyadenosine + hydrogenphosphate <=> 2-Deoxy-D-ribose 1-phosphate + Adenine in the cytosol. Purine-Nucleoside Phosphorylase (Deoxyadenosine) (EC 2.4.2.1), encoded by B572_RS06205 or (B572_RS12655 or WP_001119761.1) or WP_000224870.1.
- Deoxyguanosine + hydrogenphosphate <=> 2-Deoxy-D-ribose 1-phosphate + Guanine in the cytosol. Purine-Nucleoside Phosphorylase (Deoxyguanosine) (EC 2.4.2.1, 2.4.2.4), encoded by B572_RS06205 or (WP_001119761.1 or B572_RS12655) or WP_000224870.1.
- Guanine + Water + proton => Ammonium + Xanthine in the cytosol. Guanine Deaminase (EC 3.5.4.3), encoded by B572_RS11580 or WP_000565569.1.
- Diphosphate + Xanthosine 5-phosphate <=> 5-Phospho-alpha-D-ribose 1-diphosphate + Xanthine in the cytosol. Xanthine phosphoribosyltransferase, reversible (EC 2.4.2.22, 2.4.2.8), encoded by B572_RS13315 or B572_RS21165 or WP_001292018.1.
- Guanosine + hydrogenphosphate <=> Guanine + alpha-D-Ribose 1-phosphate in the cytosol. Purine-Nucleoside Phosphorylase (Guanosine) (EC 2.4.2.1, 2.4.2.15), encoded by B572_RS06205 or (B572_RS12655 or WP_001119761.1) or WP_000224870.1.
- Nebularine + hydrogenphosphate <=> Purine + alpha-D-Ribose 1-phosphate in the cytosol. Purine nucleoside:orthophosphate ribosyltransferase, encoded by WP_000224870.1.
- Adenosine + Water => Adenine + D-ribose in the cytosol. adenosine hydrolase (EC 3.2.2.8), encoded by B572_RS05785.
- Allantoin + Water => allantoate + proton in the cytosol. allantoinase (EC 3.5.2.5), encoded by B572_RS01215.
- allantoate + Water <=> (-)-Ureidoglycolate + Urea in the cytosol. Allantoate amidinohydrolase (EC 3.5.3.4), encoded by WP_000195682.1.
- Water + Ureidoglycine <=> Ammonium + (-)-Ureidoglycolate in the cytosol. Ureidoglycine aminohydrolase (EC 3.5.3.26), encoded by WP_000589769.1.
- Nicotinamide adenine dinucleotide + (-)-Ureidoglycolate => proton + Nicotinamide adenine dinucleotide - reduced + Oxalureate in the cytosol. ureidoglycolate dehydrogenase (EC 1.1.1.154), encoded by (WP_000104231.1 or B572_RS01190 or WP_000703934.1) or (WP_000703934.1 or B572_RS01190 or WP_000104231.1).
- Nicotinamide adenine dinucleotide phosphate + (-)-Ureidoglycolate <=> proton + Nicotinamide adenine dinucleotide phosphate - reduced + Oxalureate in the cytosol. (S)-urdglyc[c]:nad[c]P+ oxidoreductase (EC 1.1.1.154), encoded by (WP_000703934.1 or B572_RS01190 or WP_000104231.1) or (WP_000703934.1 or WP_000104231.1 or B572_RS01190).
- allantoate + Water + 2 proton => Carbon dioxide + Ammonium + Ureidoglycine in the cytosol. allantoate amidinohydrolase decarboxylating (EC 3.5.3.9), encoded by WP_000589769.1.
- Water + IMP => Inosine + hydrogenphosphate in the cytosol. 5-Nucleotidase (IMP) (EC 3.1.3.5, 3.1.3.99), encoded by B572_RS05875 or B572_RS15525 or B572_RS01355.

Genes: B572_RS01165, B572_RS01160, B572_RS19340, WP_000126580.1, B572_RS11580, WP_000565569.1, B572_RS05785, WP_000195682.1, WP_000589769.1, B572_RS01215, B572_RS05875, B572_RS15525, B572_RS01355, WP_000224870.1, B572_RS06205, B572_RS12655, WP_001119761.1, WP_000104231.1, B572_RS01190, WP_000703934.1, B572_RS13315, B572_RS21165, WP_001292018.1